One subsystem of 53346.53 (emmamglass/PATHGENN), a genome-scale metabolic model of Enterococcus mundtii: 5 reactions and 5 genes.
The model file names no subsystems; reactions are grouped by the subsystem or pathway that their identifiers have in BiGG, VMH, KEGG or MetaCyc, so a group may be only a fragment of its pathway.
Gene identifiers with a prefix, such as rsc:RCFBP_11121, appear to be sequence matches in KEGG and can belong to other species.

1. 4-Carboxymuconolactone carboxy-lyase, EC 4.1.1.44
   4-Carboxymuconolactone + H+ → 3-oxoadipate-enol-lactone + CO2  (cytosol)
   Genes: rsc:RCFBP_11121 or llj:LG36_0836

2. 4-Carboxymethylbut-3-en-4-olide enol-lactonohydrolase, EC 3.1.1.24
   3-oxoadipate-enol-lactone + H2O ⇌ 3-Oxoadipate + H+  (cytosol)
   Genes: psyt:DSAG12_01232

3. Catechol:oxygen 2,3-oxidoreductase(decyclizing), EC 1.13.11.2
   Catechol + O2 → 2-Hydroxymuconic semialdehyde + H+  (cytosol)
   Genes: emu:EMQU_2386

4. 2,3-dihydroxybenzenesulfonate 2,3-dioxygenase, EC 1.13.11.2
   3-Sulfocatechol + H2O + O2 → 2 H+ + Sulfite + 2-Hydroxymuconate  (cytosol)
   Genes: emu:EMQU_2386

5. 4-oxalocrotonate tautomerase, EC 5.3.2.-, 5.3.2.6
   2-Hydroxymuconate ⇌ 4-Oxalocrotonate  (cytosol)
   Genes: efc:EFAU004_01302

Subsystem: Benzoate degradation